Polyketide sugar unit biosynthesis in Desulfovibrio fairfieldensis (metagenomic species pangenome msp_0295)
Subsystem of Gut microbiome atlas model msp_0295, a genome-scale metabolic model of Desulfovibrio fairfieldensis (metagenomic species pangenome msp_0295). It holds 4 reactions.
The model file names no subsystems; reactions are grouped by the subsystem or pathway that their identifiers have in BiGG, VMH, KEGG or MetaCyc, so a group may be only a fragment of its pathway.

1. dTDP-4-amino-4,6-dideoxy-D-glucose:2-oxoglutarate aminotransferase (rxn01999), EC 2.6.1.33
   2-Oxoglutarate + dTDP-4-amino-4,6-dideoxy-D-glucose -> L-Glutamate + dTDP-4-oxo-6-deoxy-D-glucose  (cytosol)

2. rxn04285, EC 2.6.1.89
   2-Oxoglutarate + dTDP-3-amino-3,6-dideoxy-D-glucose -> L-Glutamate + dTDP-3-oxo-6-deoxy-D-glucose  (cytosol)

3. rxn04288, EC 2.6.1.-
   2-Oxoglutarate + dTDP-3-amino-3,4,6-trideoxy-D-glucose -> L-Glutamate + dTDP-3-oxo-4,6-dideoxy-D-glucose  (cytosol)

4. rxn04301, EC 2.1.1.235
   2 S-Adenosyl-L-methionine + dTDP-3-amino-3,6-dideoxy-D-glucose -> 2 S-Adenosyl-homocysteine + 2 H+ + dTDP-D-mycaminose  (cytosol)